One subsystem of EMBL GEMs Prevotella copri DSM 18205, a genome-scale metabolic model of Prevotella copri DSM 18205: 10 reactions and 8 genes.
The model file names no subsystems; reactions are grouped by the subsystem or pathway that their identifiers have in BiGG, VMH, KEGG or MetaCyc, so a group may be only a fragment of its pathway.

1. Phosphoribosylpyrophosphate synthetase, EC 2.7.6.1
   ATP + Alpha-D-Ribose 5-phosphate <-> AMP + H+ + 5-Phospho-alpha-D-ribose 1-diphosphate  (cytosol)
   Genes: LK433_RS07850

2. ATP phosphoribosyltransferase, EC 2.4.2.17
   ATP + 5-Phospho-alpha-D-ribose 1-diphosphate -> Diphosphate + 1-(5-Phosphoribosyl)-ATP  (cytosol)
   Genes: hisG

3. Phosphoribosyl-ATP pyrophosphatase, EC 3.6.1.31
   H2O + 1-(5-Phosphoribosyl)-ATP -> H+ + Diphosphate + 1-(5-Phosphoribosyl)-AMP  (cytosol)
   Genes: hisIE or hisD

4. Phosphoribosyl-AMP cyclohydrolase, EC 3.5.4.19
   H2O + 1-(5-Phosphoribosyl)-AMP -> 1-(5-Phosphoribosyl)-5-[(5-phosphoribosylamino)methylideneamino]imidazole-4-carboxamide  (cytosol)
   Genes: hisIE or hisD

5. 1-(5-phosphoribosyl)-5-[(5-phosphoribosylamino)methylideneamino)imidazole-4-carboxamide isomerase, EC 5.3.1.16
   1-(5-Phosphoribosyl)-5-[(5-phosphoribosylamino)methylideneamino]imidazole-4-carboxamide <-> 5-[(5-phospho-1-deoxyribulos-1-ylamino)methylideneamino]-1-(5-phosphoribosyl)imidazole-4-carboxamide  (cytosol)
   Genes: hisA

6. Imidazole-glycerol-3-phosphate synthase, EC 4.1.3.-
   L-Glutamine + 5-[(5-phospho-1-deoxyribulos-1-ylamino)methylideneamino]-1-(5-phosphoribosyl)imidazole-4-carboxamide -> 5-Amino-1-(5-Phospho-D-ribosyl)imidazole-4-carboxamide + D-erythro-1-(Imidazol-4-yl)glycerol 3-phosphate + L-Glutamate + H+  (cytosol)
   Genes: hisF

7. Imidazoleglycerol-phosphate dehydratase, EC 4.2.1.19
   D-erythro-1-(Imidazol-4-yl)glycerol 3-phosphate -> H2O + 3-(Imidazol-4-yl)-2-oxopropyl phosphate  (cytosol)
   Genes: hisB

8. Histidinol-phosphate transaminase, EC 2.6.1.9
   L-Glutamate + 3-(Imidazol-4-yl)-2-oxopropyl phosphate -> 2-Oxoglutarate + L-Histidinol phosphate  (cytosol)
   Genes: hisC

9. Histidinol-phosphatase, EC 3.1.3.15
   H2O + L-Histidinol phosphate -> L-Histidinol + Phosphate  (cytosol)
   Genes: hisB

10. Histidinol dehydrogenase, EC 1.1.1.23
   H2O + L-Histidinol + 2 NAD+ -> 3 H+ + L-Histidine + 2 NADH  (cytosol)
   Genes: hisD

Subsystem: Histidine metabolism